Aminobenzoate degradation in Klebsiella pneumoniae UHKPC57
Subsystem of AGORA2 Klebsiella pneumoniae UHKPC57, a genome-scale metabolic model of Klebsiella pneumoniae UHKPC57, version 2.01. It holds 9 reactions and 15 genes.
Reactions are grouped by the subsystem they have in other AGORA2 strains.

- 4-hydroxybenzoate + H+ ⇌ CO2 + Phenol in the cytoplasm. 4 hydroxybenzoate carboxy lyase phenol forming, encoded by HK60_RS07935.
- Aryl dialkyl phosphate + H2O ⇌ Dialkyl phosphate + H+ + Phenol in the cytoplasm. Aryl dialkyl phosphate hydrolase, encoded by HK60_RS09735 or WP_004181580.1.
- 4-nitrophenyl phosphate(2-) + H2O → H+ + phosphate + 4-Hydroxynitrobenzene, p-Nitrophenol in the cytoplasm. 4-Nitrophenyl phosphate phosphohydrolase (EC 3.1.3.1, 3.1.3.2, 3.1.3.41), encoded by WP_002902516.1 or WP_020806146.1 or HK60_RS16100 or WP_004212174.1 or WP_004151530.1.
- anthranilate + ATP ⇌ N-Adenylylanthranilate + Diphosphate in the cytoplasm. ATP:anthranilate N-adenylyltransferase, encoded by HK60_RS00955.
- 4-Aminobenzoate + 2 H+ + NADPH + O2 → 4-Aminophenol + CO2 + H2O + NADP+ in the cytoplasm. 4-aminobenzoate,NADPH:oxygen oxidoreductase (1-hydroxylating, decarboxylating), encoded by HK60_RS19360 or WP_002887467.1.
- 4-Aminobenzoate + 2 H+ + NADH + O2 → 4-Aminophenol + CO2 + H2O + NAD+ in the cytoplasm. 4-aminobenzoate,NADH:oxygen oxidoreductase (1-hydroxylating, decarboxylating), encoded by HK60_RS19360 or WP_002887467.1.
- Benzamide + H2O → benzoate + Ammonium in the cytoplasm. Acylamide aminohydrolase (EC 3.5.1.4), encoded by HK60_RS08900 or HK60_RS12335.
- Digallate + H2O ⇌ 2 Gallate + H+ in the cytoplasm. Digallate acylhydrolase, encoded by WP_004179700.1.
- Dihydrophloroglucinol + H2O ⇌ 3-Hydroxy-5-oxohexanoate + H+ in the cytoplasm. Dihydrophloroglucinol hydrolase, encoded by HK60_RS19045.